A KEGG organism pathway
Organism: Lacticaseibacillus rhamnosus LOCK908 (Prokaryotes > Bacteria > Bacilli > Lacticaseibacillus)
Derived from the reference map by orthology, which does not show that the pathway is active here.

## Reactions
Daidzin => Daidzein. Daidzin + H2O <=> Daidzein + beta-D-Glucose (R13051, EC 3.2.1.21). Catalysed by beta-glucosidase: LOCK908_0672.
Genistin => Genistein. Genistin + H2O <=> Genistein + beta-D-Glucose (R13052, EC 3.2.1.21). Catalysed by beta-glucosidase: LOCK908_0672.
Rutin => Isoquercitrin. Rutin + H2O <=> Isoquercitrin + beta-L-Rhamnose (R13063, EC 3.2.1.40). Catalysed by alpha-L-rhamnosidase: LOCK908_2502.
Isoquercitrin => Quercetin. Isoquercitrin + H2O <=> Quercetin + beta-D-Glucose (R13065, EC 3.2.1.21). Catalysed by beta-glucosidase: LOCK908_0672.
Naringin => Naringenin 7-O-beta-D-glucoside. Naringin + H2O <=> Naringenin 7-O-beta-D-glucoside + beta-L-Rhamnose (R13064, EC 3.2.1.40). Catalysed by alpha-L-rhamnosidase: LOCK908_2502.
Naringenin 7-O-beta-D-glucoside => Naringenin. Naringenin 7-O-beta-D-glucoside + H2O <=> Naringenin + beta-D-Glucose (R13081, EC 3.2.1.21). Catalysed by beta-glucosidase: LOCK908_0672.

This pathway is Degradation of flavonoids - Lacticaseibacillus rhamnosus LOCK908.
KEGG pathway lrc00946
Class: Metabolism > Biosynthesis of other secondary metabolites

Flavonoids are polyphenolic compounds with the C6-C3-C6 skeleton structure. Natural flavonoids, including their O-glycoside and C-glycoside forms, are synthesized as plant secondary metabolites and thus ubiquitously found in foods of plant origin. Because of the potential health benefits of dietary flavonoids, there has been much interest in characterizing the involvement of gut microbiome and identifying key metabolites and their interactions. For example, equol metabolized from soy products is known to have estrogenic activity.
